A KEGG organism pathway
Organism: Curtobacterium sp. TC1 (Prokaryotes > Bacteria > Actinomycetota > Curtobacterium)
The steps and any description are KEGG's general ones. This genome's genes are matched to them by orthology.
Only part of this genome's gene assignments is listed here.

Reactions
- UDP-alpha-D-galactose <=> UDP-glucose. UDP-glucose <=> UDP-alpha-D-galactose (R00291, EC 5.1.3.2). Catalysed by UDP-glucose 4-epimerase: galE (KZI27_13450).
- D-Glucose 1-phosphate <=> alpha-D-Glucose 6-phosphate (R00959, EC 5.4.2.2). Catalysed by phosphoglucomutase: pgm (KZI27_04925).

Name of this pathway: Galactose metabolism - Curtobacterium sp. TC1
KEGG pathway curo00052
Class: Metabolism > Carbohydrate metabolism
